Phosphotransferase system (PTS) - Arthrobacter sp. Hiyo8
KEGG pathway arh02060
Organism: Arthrobacter sp. Hiyo8 (Prokaryotes > Bacteria > Actinomycetota > Arthrobacter)
The steps and any description are KEGG's general ones. This genome's genes are matched to them by orthology.
Class: Environmental Information Processing > Membrane transport

[Interactions and regulation (reference wiring, genes placed by orthology)]
  AHiyo8_38040 [ptsI] activates AHiyo8_04710 [ptsH] group (AHiyo8_04710 [ptsH], AHiyo8_09850 [ptsH], AHiyo8_31960 [ptsH], AHiyo8_38020 [ptsH]) by phosphorylation.
  AHiyo8_04710 [ptsH] group activates AHiyo8_09940 [crr], AHiyo8_09950 [bglF] and AHiyo8_38060 [mtlA] by phosphorylation.
  AHiyo8_09940 [crr] is linked to D-Glucose 6-phosphate (relation type not given).
  AHiyo8_09940 [crr] is linked to Maltose 6'-phosphate/D-Glucose 6-phosphate (relation type not given).
  AHiyo8_09950 [bglF] is linked to Arbutin 6-phosphate/Salicin 6-phosphate (relation type not given).
  AHiyo8_09940 [crr] is linked to Arbutin 6-phosphate/Salicin 6-phosphate/6-Phospho-beta-D-glucosyl-(1,4)-D-glucose (relation type not given).
  AHiyo8_09940 [crr] is linked to N-Acetylmuramic acid 6-phosphate (relation type not given).
  AHiyo8_09940 [crr] is linked to alpha,alpha'-Trehalose 6-phosphate (relation type not given).
  AHiyo8_38060 [mtlA] is linked to D-Mannitol 1-phosphate (relation type not given).
  AHiyo8_04710 [ptsH] group activates AHiyo8_31910 [fruA]/AHiyo8_52010 [fruB] by phosphorylation.
  D-Glucose is linked to AHiyo8_09940 [crr] (relation type not given).
  AHiyo8_31880 [fruK] is linked to beta-D-Fructose 1,6-bisphosphate (relation type not given).
  Maltose/D-Glucose is linked to AHiyo8_09940 [crr] (relation type not given).
  Arbutin/Salicin is linked to AHiyo8_09950 [bglF] (relation type not given).
  Arbutin/Salicin/Cellobiose is linked to AHiyo8_09940 [crr] (relation type not given).
  alpha,alpha-Trehalose is linked to AHiyo8_09940 [crr] (relation type not given).
  N-Acetylmuramate is linked to AHiyo8_09940 [crr] (relation type not given).
  Mannitol is linked to AHiyo8_38060 [mtlA] (relation type not given).

[Genes]
  AHiyo8_38040: phosphoenolpyruvate-protein phosphotransferase [K08483; EC 2.7.3.9]
  AHiyo8_04710: phosphocarrier protein HPr [K02784]
  AHiyo8_09850: phosphocarrier protein HPr [K02784]
  AHiyo8_31960: phosphocarrier protein HPr [K02784]
  AHiyo8_38020: phosphocarrier protein HPr [K02784]
  AHiyo8_09940: PTS system glucose-specific EIICBA component [K02777; EC 2.7.1.-]
  AHiyo8_09950: PTS system sucrose-specific EIIBCA component [K02757; EC 2.7.1.-]
  AHiyo8_38060: PTS system mannitol-specific EIICBA component [K02800; EC 2.7.1.197]
  AHiyo8_31910: PTS system fructose-specific EIIBBC component [K02770; EC 2.7.1.202]
  AHiyo8_52010: PTS system fructose-specific EIIABC component [K02768; EC 2.7.1.202]
  AHiyo8_31880: 1-phosphofructokinase [K00882; EC 2.7.1.56]
